SRR9275428.asm1 (Gibbons-Lab/2021_microbiome_course_data): Glycerophospholipid metabolism
Organism: an organism or community that the file does not name
94 reactions and 9 genes.
The model file names no subsystems; reactions are grouped by the subsystem or pathway that their identifiers have in BiGG, VMH, KEGG or MetaCyc, so a group may be only a fragment of its pathway.

1. 2-acyl-glycerophospho-ethanolamine acyltransferase (n-C14:0) (2AGPEAT140)
   2-Acyl-sn-glycero-3-phosphoethanolamine (n-C14:0) + ATP + Tetradecanoate (n-C14:0) → AMP + Phosphatidylethanolamine (ditetradecanoyl, n-C14:0) + Diphosphate  (cytosol)
   Genes: k141_24_50

2. 2-acyl-glycerophospho-ethanolamine acyltransferase (n-C16:0) (2AGPEAT160), EC 2.3.1.40
   2-Acyl-sn-glycero-3-phosphoethanolamine (n-C16:0) + ATP + Hexadecanoate (n-C16:0) → AMP + Phosphatidylethanolamine (dihexadecanoyl, n-C16:0) + Diphosphate  (cytosol)
   Genes: k141_24_50

3. 2-acyl-glycerophospho-ethanolamine acyltransferase (n-C18:0) (2AGPEAT180), EC 2.3.1.40
   2-Acyl-sn-glycero-3-phosphoethanolamine (n-C18:0) + ATP + Octadecanoate (n-C18:0) → AMP + Phosphatidylethanolamine (dioctadecanoyl, n-C18:0) + Diphosphate  (cytosol)
   Genes: k141_24_50

4. 2-acyl-glycerophospho-ethanolamine acyltransferase (n-C18:1) (2AGPEAT181)
   2-Acyl-sn-glycero-3-phosphoethanolamine (n-C18:1) + ATP + Octadecenoate (n-C18:1) → AMP + Phosphatidylethanolamine (dioctadec-11-enoyl, n-C18:1) + Diphosphate  (cytosol)
   Genes: k141_24_50

5. 2-acyl-glycerophospho-glycerol acyltransferase (n-C14:0) (2AGPGAT140)
   2-Acyl-sn-glycero-3-phosphoglycerol (n-C14:0) + ATP + Tetradecanoate (n-C14:0) → AMP + Phosphatidylglycerol (ditetradecanoyl, n-C14:0) + Diphosphate  (cytosol)
   Genes: k141_24_50

6. 2-acyl-glycerophospho-glycerol acyltransferase (n-C16:0) (2AGPGAT160)
   2-Acyl-sn-glycero-3-phosphoglycerol (n-C16:0) + ATP + Hexadecanoate (n-C16:0) → AMP + Phosphatidylglycerol (dihexadecanoyl, n-C16:0) + Diphosphate  (cytosol)
   Genes: k141_24_50

7. Cardiolipin synthase (n-C16:0) (CLPNS160)
   2 Phosphatidylglycerol (dihexadecanoyl, n-C16:0) ⇌ Cardiolipin (tetrahexadecanoyl, n-C16:0) + Glycerol  (cytosol)

8. CLS
   CDP-1,2-dihexadecanoylglycerol + Phosphatidylglycerol (dihexadecanoyl, n-C16:0) ⇌ Cardiolipin (tetrahexadecanoyl, n-C16:0) + CMP + H+  (cytosol)

9. 2-acyl-glycerophospho-glycerol acyltransferase (n-C18:0) (2AGPGAT180)
   2-Acyl-sn-glycero-3-phosphoglycerol (n-C18:0) + ATP + Octadecanoate (n-C18:0) → AMP + Phosphatidylglycerol (dioctadecanoyl, n-C18:0) + Diphosphate  (cytosol)
   Genes: k141_24_50

10. 2-acyl-glycerophospho-glycerol acyltransferase (n-C18:1) (2AGPGAT181)
   2-Acyl-sn-glycero-3-phosphoglycerol (n-C18:1) + ATP + Octadecenoate (n-C18:1) → AMP + Phosphatidylglycerol (dioctadec-11-enoyl, n-C18:1) + Diphosphate  (cytosol)
   Genes: k141_24_50

11. Acyl-(acyl carrier protein):phosphate acyltransferase (C12:0) (ACPPAT120)
   Dodecanoyl-ACP (n-C12:0ACP) + H+ + Phosphate → Acyl carrier protein + Dodecanoly-phosphate (n-C12:0)  (cytosol)

12. Acylphosphatase (C12:0) (APH120)
   Dodecanoly-phosphate (n-C12:0) + H2O → Dodecanoate (n-C12:0) + 2 H+ + Phosphate  (cytosol)
   Genes: k141_32_158

13. 2-acyl-glycerophospho-ethanolamine acyltransferase (n-C12:0) (2AGPEAT120)
   2-Acyl-sn-glycero-3-phosphoethanolamine (n-C12:0) + ATP + Dodecanoate (n-C12:0) → AMP + Phosphatidylethanolamine (didodecanoyl, n-C12:0) + Diphosphate  (cytosol)
   Genes: k141_24_50

14. 2-acyl-glycerophospho-glycerol acyltransferase (n-C12:0) (2AGPGAT120)
   2-Acyl-sn-glycero-3-phosphoglycerol (n-C12:0) + ATP + Dodecanoate (n-C12:0) → AMP + Phosphatidylglycerol (didodecanoyl, n-C12:0) + Diphosphate  (cytosol)
   Genes: k141_24_50

15. Acyl-(acyl carrier protein):phosphate acyltransferase (C14:1) (ACPPAT141)
   H+ + Phosphate + Cis-tetradec-7-enoyl-[acyl-carrier protein] (n-C14:1) → Acyl carrier protein + Tetradecanoyl-phosphate (n-C14:1)  (cytosol)

16. Acylphosphatase (C14:1) (APH141)
   H2O + Tetradecanoyl-phosphate (n-C14:1) → 2 H+ + Phosphate + Tetradecenoate (n-C14:1)  (cytosol)
   Genes: k141_32_158

17. 2-acyl-glycerophospho-ethanolamine acyltransferase (n-C14:1) (2AGPEAT141)
   2-Acyl-sn-glycero-3-phosphoethanolamine (n-C14:1) + ATP + Tetradecenoate (n-C14:1) → AMP + Phosphatidylethanolamine (ditetradec-7-enoyl, n-C14:1) + Diphosphate  (cytosol)
   Genes: k141_24_50

18. 2-acyl-glycerophospho-glycerol acyltransferase (n-C14:1) (2AGPGAT141)
   2-Acyl-sn-glycero-3-phosphoglycerol (n-C14:1) + ATP + Tetradecenoate (n-C14:1) → AMP + Phosphatidylglycerol (ditetradec-7-enoyl, n-C14:1) + Diphosphate  (cytosol)
   Genes: k141_24_50

19. Acyl-(acyl carrier protein):phosphate acyltransferase (C16:1) (ACPPAT161)
   H+ + Cis-hexadec-9-enoyl-[acyl-carrier protein] (n-C16:1) + Phosphate → Acyl carrier protein + Hexadecanoyl-phosphate (n-C16:1)  (cytosol)

20. Acylphosphatase (C16:1) (APH161)
   H2O + Hexadecanoyl-phosphate (n-C16:1) → 2 H+ + Hexadecenoate (n-C16:1) + Phosphate  (cytosol)
   Genes: k141_32_158

21. 2-acyl-glycerophospho-ethanolamine acyltransferase (n-C16:1) (2AGPEAT161)
   2-Acyl-sn-glycero-3-phosphoethanolamine (n-C16:1) + ATP + Hexadecenoate (n-C16:1) → AMP + Phosphatidylethanolamine (dihexadec-9enoyl, n-C16:1) + Diphosphate  (cytosol)
   Genes: k141_24_50

22. 2-acyl-glycerophospho-glycerol acyltransferase (n-C16:1) (2AGPGAT161)
   2-Acyl-sn-glycero-3-phosphoglycerol (n-C16:1) + ATP + Hexadecenoate (n-C16:1) → AMP + Phosphatidylglycerol (dihexadec-9-enoyl, n-C16:1) + Diphosphate  (cytosol)
   Genes: k141_24_50

23. Diacylglycerol kinase (n-C14:0) (DAGK140)
   1,2-Diacyl-sn-glycerol (ditetradecanoyl, n-C14:0) + ATP → ADP + H+ + 1,2-ditetradecanoyl-sn-glycerol 3-phosphate  (cytosol)

24. CDP-diacylglycerol synthetase (n-C14:0) (DASYN140), EC 2.7.7.41
   CTP + H+ + 1,2-ditetradecanoyl-sn-glycerol 3-phosphate → CDP-1,2-ditetradecanoylglycerol + Diphosphate  (cytosol)
   Genes: k141_23_48

25. Phosphatidylglycerol synthase (n-C14:0) (PGSA140)
   CDP-1,2-ditetradecanoylglycerol + Glycerol 3-phosphate → CMP + H+ + Phosphatidylglycerophosphate (ditetradecanoyl, n-C14:0)  (cytosol)
   Genes: k141_32_31 or k141_59_84

26. Diacylglycerol kinase (n-C14:1) (DAGK141)
   1,2-Diacyl-sn-glycerol (ditetradec-7-enoyl, n-C14:1) + ATP → ADP + H+ + 1,2-ditetradec-7-enoyl-sn-glycerol 3-phosphate  (cytosol)

27. CDP-diacylglycerol synthetase (n-C14:1) (DASYN141), EC 2.7.7.41
   CTP + H+ + 1,2-ditetradec-7-enoyl-sn-glycerol 3-phosphate → CDP-1,2-ditetradec-7-enoylglycerol + Diphosphate  (cytosol)
   Genes: k141_23_48

28. Phosphatidylglycerol synthase (n-C14:1) (PGSA141)
   CDP-1,2-ditetradec-7-enoylglycerol + Glycerol 3-phosphate → CMP + H+ + Phosphatidylglycerophosphate (ditetradec-7-enoyl, n-C14:1)  (cytosol)
   Genes: k141_32_31 or k141_59_84

29. Diacylglycerol kinase (n-C16:0) (DAGK160), EC 2.7.1.107
   1,2-Diacyl-sn-glycerol (dihexadecanoyl, n-C16:0) + ATP → ADP + H+ + 1,2-dihexadecanoyl-sn-glycerol 3-phosphate  (cytosol)
   Genes: k141_20_34

30. CDP-diacylglycerol synthetase (n-C16:0) (DASYN160), EC 2.7.7.41
   CTP + H+ + 1,2-dihexadecanoyl-sn-glycerol 3-phosphate → CDP-1,2-dihexadecanoylglycerol + Diphosphate  (cytosol)
   Genes: k141_23_48

31. CDPPT160
   CDP-1,2-dihexadecanoylglycerol + Myo-Inositol → CMP + H+ + Phosphatidyl 1D myo inositol  (cytosol)

32. Phosphatidylglycerol synthase (n-C16:0) (PGSA160), EC 2.7.8.5
   CDP-1,2-dihexadecanoylglycerol + Glycerol 3-phosphate → CMP + H+ + Phosphatidylglycerophosphate (dihexadecanoyl, n-C16:0)  (cytosol)
   Genes: k141_32_31 or k141_59_84

33. Diacylglycerol kinase (n-C16:1) (DAGK161)
   1,2-Diacyl-sn-glycerol (dihexadec-9-enoyl, n-C16:1) + ATP → ADP + H+ + 1,2-dihexadec-9-enoyl-sn-glycerol 3-phosphate  (cytosol)

34. CDP-diacylglycerol synthetase (n-C16:1) (DASYN161), EC 2.7.7.41
   CTP + H+ + 1,2-dihexadec-9-enoyl-sn-glycerol 3-phosphate → CDP-1,2-dihexadec-9-enoylglycerol + Diphosphate  (cytosol)
   Genes: k141_23_48

35. Phosphatidylglycerol synthase (n-C16:1) (PGSA161), EC 2.7.8.5
   CDP-1,2-dihexadec-9-enoylglycerol + Glycerol 3-phosphate → CMP + H+ + Phosphatidylglycerophosphate (dihexadec-9-enoyl, n-C16:1)  (cytosol)
   Genes: k141_32_31 or k141_59_84

36. Diacylglycerol kinase (n-C18:0) (DAGK180)
   1,2-Diacyl-sn-glycerol (dioctadecanoyl, n-C18:0) + ATP → ADP + H+ + 1,2-dioctadecanoyl-sn-glycerol 3-phosphate  (cytosol)

37. CDP-diacylglycerol synthetase (n-C18:0) (DASYN180), EC 2.7.7.41
   CTP + H+ + 1,2-dioctadecanoyl-sn-glycerol 3-phosphate → CDP-1,2-dioctadecanoylglycerol + Diphosphate  (cytosol)
   Genes: k141_23_48

38. Phosphatidylglycerol synthase (n-C18:0) (PGSA180), EC 2.7.8.5
   CDP-1,2-dioctadecanoylglycerol + Glycerol 3-phosphate → CMP + H+ + Phosphatidylglycerophosphate (dioctadecanoyl, n-C18:0)  (cytosol)
   Genes: k141_32_31 or k141_59_84

39. Diacylglycerol kinase (n-C18:1) (DAGK181)
   1,2-Diacyl-sn-glycerol (dioctadec-11-enoyl, n-C18:1) + ATP → ADP + H+ + 1,2-dioctadec-11-enoyl-sn-glycerol 3-phosphate  (cytosol)

40. CDP-diacylglycerol synthetase (n-C18:1) (DASYN181), EC 2.7.7.41
   CTP + H+ + 1,2-dioctadec-11-enoyl-sn-glycerol 3-phosphate → CDP-1,2-dioctadec-11-enoylglycerol + Diphosphate  (cytosol)
   Genes: k141_23_48

41. Phosphatidylglycerol synthase (n-C18:1) (PGSA181), EC 2.7.8.5
   CDP-1,2-dioctadec-11-enoylglycerol + Glycerol 3-phosphate → CMP + H+ + Phosphatidylglycerophosphate (dioctadec-11-enoyl, n-C18:1)  (cytosol)
   Genes: k141_32_31 or k141_59_84

42. Glycerol 3 phosphate dehydrogenase  NAD (G3PD1ir), EC 1.1.1.8, 1.1.1.94
   Dihydroxyacetone phosphate + H+ + Nicotinamide adenine dinucleotide - reduced ⇌ Glycerol 3-phosphate + Nicotinamide adenine dinucleotide  (cytosol)
   Genes: k141_19_139

43. Glycerol-3-phosphate acyltransferase (C12:0) (G3PAT120), EC 2.3.1.15
   Dodecanoyl-ACP (n-C12:0ACP) + Glycerol 3-phosphate → 1-dodecanoyl-sn-glycerol 3-phosphate + Acyl carrier protein  (cytosol)

44. 1-tetradecanoyl-sn-glycerol 3-phosphate O-acyltransferase (n-C12:0) (AGPAT120), EC 2.3.1.51
   1-dodecanoyl-sn-glycerol 3-phosphate + Dodecanoyl-ACP (n-C12:0ACP) → Acyl carrier protein + 1,2-didodecanoyl-sn-glycerol 3-phosphate  (cytosol)
   Genes: k141_32_17

45. CDP-diacylglycerol synthetase (n-C12:0) (DASYN120), EC 2.7.7.41
   CTP + H+ + 1,2-didodecanoyl-sn-glycerol 3-phosphate → CDP-1,2-didodecanoylglycerol + Diphosphate  (cytosol)
   Genes: k141_23_48

46. Phosphatidylglycerol synthase (n-C12:0) (PGSA120), EC 2.7.8.5
   CDP-1,2-didodecanoylglycerol + Glycerol 3-phosphate → CMP + H+ + Phosphatidylglycerophosphate (didodecanoyl, n-C12:0)  (cytosol)
   Genes: k141_32_31 or k141_59_84

47. Glycerol-3-phosphate acyltransferase (C14:1) (G3PAT141), EC 2.3.1.15
   Glycerol 3-phosphate + Cis-tetradec-7-enoyl-[acyl-carrier protein] (n-C14:1) → 1-tetradec-7-enoyl-sn-glycerol 3-phosphate + Acyl carrier protein  (cytosol)

48. 1-tetradec-7-enoyl-sn-glycerol 3-phosphate O-acyltransferase (n-C14:1) (AGPAT141), EC 2.3.1.51
   1-tetradec-7-enoyl-sn-glycerol 3-phosphate + Cis-tetradec-7-enoyl-[acyl-carrier protein] (n-C14:1) → Acyl carrier protein + 1,2-ditetradec-7-enoyl-sn-glycerol 3-phosphate  (cytosol)
   Genes: k141_32_17

49. Glycerol-3-phosphate acyltransferase (C16:1) (G3PAT161), EC 2.3.1.15
   Glycerol 3-phosphate + Cis-hexadec-9-enoyl-[acyl-carrier protein] (n-C16:1) → 1-hexadec-9-enoyl-sn-glycerol 3-phosphate + Acyl carrier protein  (cytosol)

50. 1-hexadec-7-enoyl-sn-glycerol 3-phosphate O-acyltransferase (n-C16:1) (AGPAT161), EC 2.3.1.51
   1-hexadec-9-enoyl-sn-glycerol 3-phosphate + Cis-hexadec-9-enoyl-[acyl-carrier protein] (n-C16:1) → Acyl carrier protein + 1,2-dihexadec-9-enoyl-sn-glycerol 3-phosphate  (cytosol)
   Genes: k141_32_17

51. Glycerophosphodiester phosphodiesterase (Glycerophosphocholine) (GPDDA1), EC 3.1.4.2, 3.1.4.46
   Sn-Glycero-3-phosphocholine + H2O → Choline + Glycerol 3-phosphate + H+  (cytosol)
   Genes: k141_41_38

52. Glycerophosphodiester phosphodiesterase (Glycerophosphoethanolamine) (GPDDA2), EC 3.1.4.2, 3.1.4.46
   Sn-Glycero-3-phosphoethanolamine + H2O → Ethanolamine + Glycerol 3-phosphate + H+  (cytosol)
   Genes: k141_41_38

53. Glycerophosphodiester phosphodiesterase (Glycerophosphoserine) (GPDDA3), EC 3.1.4.46
   Glycerophosphoserine + H2O → Glycerol 3-phosphate + H+ + L-Serine  (cytosol)
   Genes: k141_41_38

54. Glycerophosphodiester phosphodiesterase (Glycerophosphoinositol) (GPDDA5), EC 3.1.4.44
   Sn-Glycero-3-phospho-1-inositol + H2O → Glycerol 3-phosphate + H+ + Myo-Inositol  (cytosol)
   Genes: k141_41_38

55. Lysophospholipase L2 (2-acylglycerophosphoglycerol, n-C14:1) (LPLIPAL2G141)
   2-Acyl-sn-glycero-3-phosphoglycerol (n-C14:1) + H2O → Glycerophosphoglycerol + H+ + Tetradecenoate (n-C14:1)  (cytosol)

56. Glycerophosphodiester phosphodiesterase (Glycerophosphoglycerol) (GPDDA4), EC 3.1.4.46
   Glycerophosphoglycerol + H2O → Glycerol 3-phosphate + Glycerol + H+  (cytosol)
   Genes: k141_41_38

57. Lysophospholipase L2 (2-acylglycerophosphoglycerol, n-C16:1) (LPLIPAL2G161)
   2-Acyl-sn-glycero-3-phosphoglycerol (n-C16:1) + H2O → Glycerophosphoglycerol + H+ + Hexadecenoate (n-C16:1)  (cytosol)

58. Phosphatidate phosphatase (periplasmic, n-C14:1) (PAPA141pp)
   H2O + 1,2-ditetradec-7-enoyl-sn-glycerol 3-phosphate → 1,2-Diacyl-sn-glycerol (ditetradec-7-enoyl, n-C14:1) + Phosphate  (periplasm)

59. Phosphatidate phosphatase (periplasmic, n-C16:0) (PAPA160pp), EC 3.1.3.4
   H2O + 1,2-dihexadecanoyl-sn-glycerol 3-phosphate → 1,2-Diacyl-sn-glycerol (dihexadecanoyl, n-C16:0) + Phosphate  (periplasm)

60. Phosphatidate phosphatase (periplasmic, n-C16:1) (PAPA161pp)
   H2O + 1,2-dihexadec-9-enoyl-sn-glycerol 3-phosphate → 1,2-Diacyl-sn-glycerol (dihexadec-9-enoyl, n-C16:1) + Phosphate  (periplasm)

61. Phosphatidylglycerol phosphate phosphatase (periplasm, n-C14:0) (PGPP120pp), EC 3.1.3.27
   H2O + Phosphatidylglycerophosphate (didodecanoyl, n-C12:0) → Phosphatidylglycerol (didodecanoyl, n-C12:0) + Phosphate  (periplasm)

62. Phospholipase A1 (phosphatidylglycerol, n-C12:0) (periplasm) (PLIPA1G120pp)
   H2O + Phosphatidylglycerol (didodecanoyl, n-C12:0) → 2-Acyl-sn-glycero-3-phosphoglycerol (n-C12:0) + Dodecanoate (n-C12:0) + H+  (periplasm)

63. Phospholipase A2 (phosphatidylglycerol, n-C12:0) (periplasm) (PLIPA2G120pp)
   H2O + Phosphatidylglycerol (didodecanoyl, n-C12:0) → 1-Acyl-sn-glycero-3-phosphoglycerol (n-C12:0) + Dodecanoate (n-C12:0) + H+  (periplasm)

64. Lysophospholipase L1 (2-acylglycerophosphoglycerol, n-C12:0) (periplasm) (LPLIPAL1G120pp)
   1-Acyl-sn-glycero-3-phosphoglycerol (n-C12:0) + H2O → Dodecanoate (n-C12:0) + Glycerophosphoglycerol + H+  (periplasm)

65. Phosphatidylglycerol phosphate phosphatase (periplasm, n-C14:0) (PGPP140pp)
   H2O + Phosphatidylglycerophosphate (ditetradecanoyl, n-C14:0) → Phosphatidylglycerol (ditetradecanoyl, n-C14:0) + Phosphate  (periplasm)

66. Cardiolipin synthase (periplasmic, n-C14:0) (CLPNS140pp)
   2 Phosphatidylglycerol (ditetradecanoyl, n-C14:0) ⇌ Cardiolipin (tetratetradecanoyl, n-C14:0) + Glycerol  (periplasm)

67. Cardiolipin hydrolase (periplasm, n-C14:0) (CLPNH140pp)
   Cardiolipin (tetratetradecanoyl, n-C14:0) + H2O → H+ + 1,2-ditetradecanoyl-sn-glycerol 3-phosphate + Phosphatidylglycerol (ditetradecanoyl, n-C14:0)  (periplasm)

68. Phosphatidate phosphatase (periplasmic, n-C14:0) (PAPA140pp)
   H2O + 1,2-ditetradecanoyl-sn-glycerol 3-phosphate → 1,2-Diacyl-sn-glycerol (ditetradecanoyl, n-C14:0) + Phosphate  (periplasm)

69. Phospholipase A1 (phosphatidylglycerol, n-C14:0) (periplasm) (PLIPA1G140pp)
   H2O + Phosphatidylglycerol (ditetradecanoyl, n-C14:0) → 2-Acyl-sn-glycero-3-phosphoglycerol (n-C14:0) + H+ + Tetradecanoate (n-C14:0)  (periplasm)

70. Cardiolipin synthase (periplasmic, n-C18:0) (CLPNS180pp)
   2 Phosphatidylglycerol (dioctadecanoyl, n-C18:0) ⇌ Cardiolipin (tetraoctadecanoyl, n-C18:0) + Glycerol  (periplasm)

71. Cardiolipin hydrolase (periplasm, n-C18:0) (CLPNH180pp)
   Cardiolipin (tetraoctadecanoyl, n-C18:0) + H2O → H+ + 1,2-dioctadecanoyl-sn-glycerol 3-phosphate + Phosphatidylglycerol (dioctadecanoyl, n-C18:0)  (periplasm)

72. Phosphatidate phosphatase (periplasmic, n-C18:0) (PAPA180pp)
   H2O + 1,2-dioctadecanoyl-sn-glycerol 3-phosphate → 1,2-Diacyl-sn-glycerol (dioctadecanoyl, n-C18:0) + Phosphate  (periplasm)

73. Phospholipase A1 (phosphatidylglycerol, n-C18:0) (periplasm) (PLIPA1G180pp)
   H2O + Phosphatidylglycerol (dioctadecanoyl, n-C18:0) → 2-Acyl-sn-glycero-3-phosphoglycerol (n-C18:0) + H+ + Octadecanoate (n-C18:0)  (periplasm)

74. Cardiolipin synthase (periplasmic, n-C18:1) (CLPNS181pp)
   2 Phosphatidylglycerol (dioctadec-11-enoyl, n-C18:1) ⇌ Cardiolipin (tetraoctadec-11-enoyl, n-C18:1) + Glycerol  (periplasm)

75. Cardiolipin hydrolase (periplasm, n-C18:1) (CLPNH181pp)
   Cardiolipin (tetraoctadec-11-enoyl, n-C18:1) + H2O → H+ + 1,2-dioctadec-11-enoyl-sn-glycerol 3-phosphate + Phosphatidylglycerol (dioctadec-11-enoyl, n-C18:1)  (periplasm)

76. Phosphatidate phosphatase (periplasmic, n-C18:1) (PAPA181pp)
   H2O + 1,2-dioctadec-11-enoyl-sn-glycerol 3-phosphate → 1,2-Diacyl-sn-glycerol (dioctadec-11-enoyl, n-C18:1) + Phosphate  (periplasm)

77. Phospholipase A1 (phosphatidylglycerol, n-C18:1) (periplasm) (PLIPA1G181pp)
   H2O + Phosphatidylglycerol (dioctadec-11-enoyl, n-C18:1) → 2-Acyl-sn-glycero-3-phosphoglycerol (n-C18:1) + H+ + Octadecenoate (n-C18:1)  (periplasm)

78. Phosphatidylglycerol phosphate phosphatase (periplasm, n-C14:1) (PGPP141pp)
   H2O + Phosphatidylglycerophosphate (ditetradec-7-enoyl, n-C14:1) → Phosphatidylglycerol (ditetradec-7-enoyl, n-C14:1) + Phosphate  (periplasm)

79. Phospholipase A1 (phosphatidylglycerol, n-C14:1) (periplasm) (PLIPA1G141pp)
   H2O + Phosphatidylglycerol (ditetradec-7-enoyl, n-C14:1) → 2-Acyl-sn-glycero-3-phosphoglycerol (n-C14:1) + H+ + Tetradecenoate (n-C14:1)  (periplasm)

80. Phosphatidylglycerol phosphate phosphatase (periplasm, n-C16:0) (PGPP160pp), EC 3.1.3.27
   H2O + Phosphatidylglycerophosphate (dihexadecanoyl, n-C16:0) → Phosphatidylglycerol (dihexadecanoyl, n-C16:0) + Phosphate  (periplasm)

81. Phospholipase A1 (phosphatidylglycerol, n-C16:0) (periplasm) (PLIPA1G160pp)
   H2O + Phosphatidylglycerol (dihexadecanoyl, n-C16:0) → 2-Acyl-sn-glycero-3-phosphoglycerol (n-C16:0) + H+ + Hexadecanoate (n-C16:0)  (periplasm)

82. Phosphatidylglycerol phosphate phosphatase (periplasm, n-C16:1) (PGPP161pp), EC 3.1.3.27
   H2O + Phosphatidylglycerophosphate (dihexadec-9-enoyl, n-C16:1) → Phosphatidylglycerol (dihexadec-9-enoyl, n-C16:1) + Phosphate  (periplasm)

83. Phospholipase A1 (phosphatidylglycerol, n-C16:1) (periplasm) (PLIPA1G161pp)
   H2O + Phosphatidylglycerol (dihexadec-9-enoyl, n-C16:1) → 2-Acyl-sn-glycero-3-phosphoglycerol (n-C16:1) + H+ + Hexadecenoate (n-C16:1)  (periplasm)

84. Phosphatidylglycerol phosphate phosphatase (periplasm, n-C18:0) (PGPP180pp), EC 3.1.3.27
   H2O + Phosphatidylglycerophosphate (dioctadecanoyl, n-C18:0) → Phosphatidylglycerol (dioctadecanoyl, n-C18:0) + Phosphate  (periplasm)

85. Phosphatidylglycerol phosphate phosphatase (periplasm, n-C18:1) (PGPP181pp), EC 3.1.3.27
   H2O + Phosphatidylglycerophosphate (dioctadec-11-enoyl, n-C18:1) → Phosphatidylglycerol (dioctadec-11-enoyl, n-C18:1) + Phosphate  (periplasm)

86. Phospholipase A1 (phosphatidylethanolamine, n-C12:0) (periplasm) (PLIPA1E120pp)
   H2O + Phosphatidylethanolamine (didodecanoyl, n-C12:0) → 2-Acyl-sn-glycero-3-phosphoethanolamine (n-C12:0) + Dodecanoate (n-C12:0) + H+  (periplasm)

87. Phospholipase A1 (phosphatidylethanolamine, n-C14:0) (periplasm) (PLIPA1E140pp)
   H2O + Phosphatidylethanolamine (ditetradecanoyl, n-C14:0) → 2-Acyl-sn-glycero-3-phosphoethanolamine (n-C14:0) + H+ + Tetradecanoate (n-C14:0)  (periplasm)

88. Phospholipase A1 (phosphatidylethanolamine, n-C14:1) (periplasm) (PLIPA1E141pp)
   H2O + Phosphatidylethanolamine (ditetradec-7-enoyl, n-C14:1) → 2-Acyl-sn-glycero-3-phosphoethanolamine (n-C14:1) + H+ + Tetradecenoate (n-C14:1)  (periplasm)

89. Phospholipase A1 (phosphatidylethanolamine, n-C16:0) (periplasm) (PLIPA1E160pp), EC 3.1.1.32
   H2O + Phosphatidylethanolamine (dihexadecanoyl, n-C16:0) → 2-Acyl-sn-glycero-3-phosphoethanolamine (n-C16:0) + H+ + Hexadecanoate (n-C16:0)  (periplasm)

90. Phospholipase A1 (phosphatidylethanolamine, n-C16:1) (periplasm) (PLIPA1E161pp)
   H2O + Phosphatidylethanolamine (dihexadec-9enoyl, n-C16:1) → 2-Acyl-sn-glycero-3-phosphoethanolamine (n-C16:1) + H+ + Hexadecenoate (n-C16:1)  (periplasm)

91. Phospholipase A1 (phosphatidylethanolamine, n-C18:0) (periplasm) (PLIPA1E180pp), EC 3.1.1.32
   H2O + Phosphatidylethanolamine (dioctadecanoyl, n-C18:0) → 2-Acyl-sn-glycero-3-phosphoethanolamine (n-C18:0) + H+ + Octadecanoate (n-C18:0)  (periplasm)

92. Phospholipase A1 (phosphatidylethanolamine, n-C18:1) (periplasm) (PLIPA1E181pp)
   H2O + Phosphatidylethanolamine (dioctadec-11-enoyl, n-C18:1) → 2-Acyl-sn-glycero-3-phosphoethanolamine (n-C18:1) + H+ + Octadecenoate (n-C18:1)  (periplasm)

93. Phospholipase A2 (phosphatidate, n-C12:0) (periplasm) (PLIPA2A120pp), EC 3.1.1.4
   H2O + 1,2-didodecanoyl-sn-glycerol 3-phosphate → 1-dodecanoyl-sn-glycerol 3-phosphate + Dodecanoate (n-C12:0) + H+  (periplasm)

94. Lysophospholipase L1 (2-acylglycerophosphotidate, n-C12:0) (periplasm) (LPLIPAL1A120pp), EC 3.1.1.5
   1-dodecanoyl-sn-glycerol 3-phosphate + H2O → Dodecanoate (n-C12:0) + Glycerol 3-phosphate + H+  (periplasm)

Genes: k141_24_50, k141_32_17, k141_32_158, k141_20_34, k141_23_48, k141_19_139, k141_41_38, k141_32_31, k141_59_84